Path2Models BMID000000142010: Aminoacyl-tRNA biosynthesis
Organism: Rhizobium etli (strain CIAT 652)
26 reactions and 56 genes.
The model assigns no subsystems; reactions are grouped by the KEGG pathway of their KEGG reaction, so a group may be only a fragment of its pathway. Arrows are two-way because the pipeline did not curate directions.

1. selenophosphate:L-seryl-tRNASec selenium transferase (MNXR55909_i), EC 2.9.1.1
   H(+) + phosphate + L-selenocysteinyl-tRNA(Sec) <-> selenophosphate + L-seryl-tRNA(Sec)  (intracellular)
   Genes: RHECIAT_PA0000274 or MetaCyc_GH4T_6062_MONOMER

2. L-serine:tRNASec ligase (AMP-forming) (MNXR60695_i), EC 6.1.1.11
   H(+) + ATP + L-serine + tRNA(Sec) <-> diphosphate(3-) + AMP + L-seryl-tRNA(Sec)  (intracellular)
   Genes: RHECIAT_CH0001912 or MetaCyc_GH4T_4333_MONOMER or MetaCyc_GH4T_1911_MONOMER

3. L-glutamate:tRNA(Glu) ligase (AMP-forming) (MNXR48752_i), EC 6.1.1.17, 6.1.1.24
   ATP + L-glutamate + tRNA(Glu) <-> diphosphate(3-) + AMP + L-glutamyl-tRNA(Glu)  (intracellular)
   Genes: RHECIAT_CH0003927 or MetaCyc_GH4T_3926_MONOMER

4. Glu-tRNA(Gln):L-glutamine amido-ligase(ADP-forming) (MNXR59559_i), EC 6.3.5.7
   H2O + ATP + L-glutamine zwitterion + L-glutamyl-tRNA(Glu) <-> 2 H(+) + ADP + L-glutamate + Gln-tRNA(Gln) + phosphate  (intracellular)
   Genes: RHECIAT_CH0000261 or RHECIAT_CH0001942 or RHECIAT_CH0001943 or RHECIAT_CH0001948 or RHECIAT_PA0000250 or MetaCyc_GH4T_1941_MONOMER or MetaCyc_GH4T_1942_MONOMER or MetaCyc_GH4T_1947_MONOMER

5. L-Glutamine:tRNA(Gln) ligase (AMP-forming) (MNXR35885_i), EC 6.1.1.18
   H(+) + diphosphate(3-) + AMP + Gln-tRNA(Gln) <-> ATP + L-glutamine zwitterion + tRNA(Gln)  (intracellular)

6. Asp-tRNA(Asn):L-glutamine amido-ligase (ADP-forming) (MNXR36000_i), EC 6.3.5.6
   H2O + ATP + L-glutamine zwitterion + L-aspartyl-tRNA(Asn) <-> 2 H(+) + ADP + L-glutamate + Asn-tRNA(Asn) + phosphate  (intracellular)
   Genes: RHECIAT_CH0000261 or RHECIAT_CH0001942 or RHECIAT_CH0001943 or RHECIAT_CH0001948 or RHECIAT_PA0000250

7. L-Asparagine:tRNA(Asn) ligase (AMP-forming) (MNXR48605_i), EC 6.1.1.22
   H(+) + diphosphate(3-) + AMP + Asn-tRNA(Asn) <-> L-asparagine zwitterion + ATP + tRNA(Asn)  (intracellular)

8. L-Glutamate:tRNA(Gln) ligase (AMP-forming) (MNXR59509_i), EC 6.1.1.24
   H(+) + ATP + tRNA(Gln) + L-glutamate <-> diphosphate(3-) + AMP + L-glutamyl-tRNA(Glu)  (intracellular)
   Genes: MetaCyc_GH4T_3926_MONOMER

9. L-Isoleucine:tRNA(Ile) ligase (AMP-forming) (MNXR48610_i), EC 6.1.1.5
   H(+) + diphosphate(3-) + AMP + L-isoleucyl-tRNA(Ile) <-> L-isoleucine zwitterion + ATP + tRNA(Ile)  (intracellular)
   Genes: RHECIAT_CH0000920 or MetaCyc_GH4T_919_MONOMER

10. L-Histidine:tRNA(His) ligase (AMP-forming) (MNXR48609_i), EC 6.1.1.21
   H(+) + diphosphate(3-) + AMP + L-histidyl-tRNA(His) <-> L-histidine zwitterion + ATP + tRNA(His)  (intracellular)
   Genes: RHECIAT_CH0000907 or MetaCyc_GH4T_906_MONOMER

11. L-Phenylalanine:tRNA(Ala) ligase (AMP-forming) (MNXR48614_i), EC 6.1.1.20
   H(+) + diphosphate(3-) + AMP + L-phenylalanyl-tRNA(Phe) <-> ATP + tRNA(Phe) + L-phenylalanine  (intracellular)
   Genes: RHECIAT_CH0000299 or RHECIAT_CH0000300 or MetaCyc_GH4T_299_MONOMER or MetaCyc_GH4T_300_MONOMER

12. L-Arginine:tRNA(Arg) ligase (AMP-forming) (MNXR48603_i), EC 6.1.1.19
   2 H(+) + diphosphate(3-) + AMP + Arg-tRNA(Arg) <-> ATP + L-argininium(1+) + tRNA(Arg)  (intracellular)
   Genes: RHECIAT_CH0001904 or MetaCyc_GH4T_1903_MONOMER

13. L-Cysteine:tRNA(Cys) ligase (AMP-forming) (MNXR55176_i), EC 6.1.1.16
   H(+) + ATP + L-cysteine zwitterion + tRNA(Cys) <-> diphosphate(3-) + AMP + L-cysteinyl-tRNA(Cys)  (intracellular)
   Genes: RHECIAT_CH0001495 or MetaCyc_GH4T_1494_MONOMER

14. glycine:tRNA(Gly) ligase (AMP-forming) (MNXR48608_i), EC 6.1.1.14
   H(+) + diphosphate(3-) + AMP + glycyl-tRNA(Gly) <-> glycine + ATP + tRNA(Gly)  (intracellular)
   Genes: RHECIAT_CH0000971 or RHECIAT_CH0000980 or MetaCyc_GH4T_970_MONOMER or MetaCyc_GH4T_979_MONOMER

15. L-Aspartate:tRNA(Asp) ligase (AMP-forming) (MNXR55086_i), EC 6.1.1.12, 6.1.1.23
   ATP + L-aspartate(1-) + tRNA(Asp) <-> diphosphate(3-) + AMP + L-aspartyl-tRNA(Asn)  (intracellular)
   Genes: RHECIAT_CH0001565 or MetaCyc_GH4T_1564_MONOMER

16. L-Serine:tRNA(Ser) ligase (AMP-forming) (MNXR48615_i), EC 6.1.1.11
   H(+) + diphosphate(3-) + AMP + L-seryl-tRNA(Ser) <-> ATP + L-serine + tRNA(Ser)  (intracellular)
   Genes: RHECIAT_CH0001912 or MetaCyc_GH4T_4333_MONOMER or MetaCyc_GH4T_1911_MONOMER

17. L-Methionine:tRNAMet ligase (AMP-forming) (MNXR48613_i), EC 6.1.1.10
   H(+) + diphosphate(3-) + AMP + Met-tRNA(Met) <-> ATP + L-methionine zwitterion + tRNA(Met)  (intracellular)
   Genes: RHECIAT_CH0002242 or MetaCyc_GH4T_5761_MONOMER or MetaCyc_GH4T_2241_MONOMER

18. L-Valine:tRNAVal ligase (AMP-forming) (MNXR50045_i), EC 6.1.1.9
   H(+) + diphosphate(3-) + AMP + L-valyl-tRNA(Val) <-> L-valine zwitterion + ATP + tRNA(Val)  (intracellular)
   Genes: RHECIAT_CH0001897 or MetaCyc_GH4T_1896_MONOMER

19. L-Alanine:tRNA(Ala) ligase (AMP-forming) (MNXR39686_i), EC 6.1.1.7
   H(+) + diphosphate(3-) + AMP + Ala-tRNA(Ala) <-> ATP + L-alanine zwitterion + tRNA(Ala)  (intracellular)
   Genes: RHECIAT_CH0002419 or MetaCyc_GH4T_1861_MONOMER or MetaCyc_GH4T_2418_MONOMER

20. L-Lysine:tRNALys ligase (AMP-forming) (MNXR55679_i), EC 6.1.1.6
   H(+) + ATP + L-lysinium(1+) + MNXM95609 <-> diphosphate(3-) + AMP + L-lysyl-tRNA(Lys)  (intracellular)
   Genes: RHECIAT_CH0003928 or RHECIAT_CH0004330 or MetaCyc_GH4T_3927_MONOMER or MetaCyc_GH4T_4329_MONOMER

21. L-Leucine:tRNA(Leu) ligase (AMP-forming) (MNXR48611_i), EC 6.1.1.4
   H(+) + diphosphate(3-) + AMP + Leu-tRNA(Leu) <-> L-leucine zwitterion + ATP + tRNA(Leu)  (intracellular)
   Genes: RHECIAT_CH0004409 or MetaCyc_GH4T_4408_MONOMER

22. L-Threonine:tRNA(Thr) ligase (AMP-forming) (MNXR48616_i), EC 6.1.1.3
   H(+) + diphosphate(3-) + AMP + L-threonyl-tRNA(Thr) <-> L-threonine zwitterion + ATP + tRNA(Thr)  (intracellular)
   Genes: RHECIAT_CH0002285 or MetaCyc_GH4T_2284_MONOMER

23. L-Tryptophan -tRNA(Trp) ligase (AMP-forming) (MNXR48617_i), EC 6.1.1.2
   H(+) + diphosphate(3-) + AMP + L-tryptophyl-tRNA(Trp) <-> ATP + tRNA(Trp) + L-tryptophan zwitterion  (intracellular)
   Genes: RHECIAT_CH0000423 or MetaCyc_GH4T_423_MONOMER

24. L-Tyrosine:tRNA(Tyr) ligase (AMP-forming) (MNXR39679_i), EC 6.1.1.1
   H(+) + diphosphate(3-) + AMP + L-tyrosyl-tRNA(Tyr) <-> ATP + L-tyrosine zwitterion + tRNA(Tyr)  (intracellular)
   Genes: RHECIAT_CH0002368 or MetaCyc_GH4T_2367_MONOMER

25. L-proline:tRNA(Pro) ligase (AMP-forming) (MNXR39691_i), EC 6.1.1.15
   H(+) + diphosphate(3-) + AMP + L-prolyl-tRNA(Pro) <-> L-proline + ATP + tRNA(Pro)  (intracellular)
   Genes: RHECIAT_CH0001695 or MetaCyc_GH4T_1694_MONOMER

26. 10-Formyltetrahydrofolate:L-methionyl-tRNA N-formyltransferase (MNXR55425_i), EC 2.1.2.9
   (6S)-5,6,7,8-tetrahydrofolate + N-formylmethionyl-tRNA(fMet) <-> 10-formyltetrahydrofolate(2-) + Met-tRNA(Met)  (intracellular)
   Genes: RHECIAT_CH0000457